De Novo Triacylglycerol Biosynthesis TG(20:2(11Z,14Z)/24:0/18:3(9Z,12Z,15Z)) (SMP0034832, PW035734)

Organism: Homo sapiens
Category: Metabolite Pathway / Metabolic

Description:
A triglyceride (TG, triacylglycerol, TAG, or triacylglyceride) is an ester derived from glycerol and three fatty acids. Triglycerides are the main constituents of body fat in humans and other animals, as well as vegetable fat. They are also present in the blood to enable the bidirectional transference of adipose fat and blood glucose from the liver, and are a major component of human skin oils. (Wikipedia) De novo biosynthesis of triglycerides is also known as the phosphatidic acid pathway, and it is mainly associated with the liver and adipose tissue. All membrane-localized enzymes are coloured dark green in the image. First, dihydroxyacetone phosphate (or glycerone phosphate) from glycolysis is used by the cytosolic enzyme glycerol-3-phosphate dehydrogenase [NAD(+)] to synthesize sn-glycerol 3-phosphate. Second, the mitochondrial outer membrane enzyme glycerol-3-phosphate acyltransferase esterifies an acyl-group to the sn-1 position of sn-glycerol 3-phosphate to form 1-acyl-sn-glycerol 3-phosphate (lysophosphatidic acid or LPA). The next three steps are localized to the endoplasmic reticulum membrane. The enzyme 1-acyl-sn-glycerol-3-phosphate acyltransferase converts LPA into phosphatidic acid (1,2-diacyl-sn-glycerol 3-phosphate) by esterifying an acyl-group to the sn-2 position of the glycerol backbone. Next, magnesium-dependent phosphatidate phosphatase catalyzes the conversion of phosphatidic acid into diacylglycerol. Last, the enzyme diacylglycerol O-acyltransferase synthesizes triacylglycerol from diacylglycerol and a fatty acyl-CoA.

Proteins:
Glycerol-3-phosphate acyltransferase 1, mitochondrial (GPAM, Q9HCL2); Glycerol-3-phosphate dehydrogenase [NAD(+)], cytoplasmic (GPD1, P21695); 1-acyl-sn-glycerol-3-phosphate acyltransferase alpha (AGPAT1, Q99943); Diacylglycerol O-acyltransferase 1 (DGAT1, O75907); Phosphatidate phosphatase LPIN1 (LPIN1, Q14693)

Metabolites:
Coenzyme A; DG(20:2(11Z,14Z)/24:0/0:0); Dihydroxyacetone phosphate; Eicosadienoyl-CoA; Glycerol 3-phosphate; Hydrogen Ion; LPA(20:2(11Z,14Z)/0:0); NAD; NADH; PA(20:2(11Z,14Z)/24:0); Phosphate; TG(20:2(11Z,14Z)/24:0/18:3(9Z,12Z,15Z)); Tetracosanoyl-CoA; Water; alpha-Linolenoyl-CoA

Reactions and transport:
1. NADH + Dihydroxyacetone phosphate + Hydrogen Ion => NAD + Glycerol 3-phosphate; enzyme: Glycerol-3-phosphate dehydrogenase [NAD(+)], cytoplasmic (GPD1)
2. Eicosadienoyl-CoA + Glycerol 3-phosphate => Coenzyme A + LPA(20:2(11Z,14Z)/0:0); enzyme: Glycerol-3-phosphate acyltransferase 1, mitochondrial (GPAM)
3. Tetracosanoyl-CoA + LPA(20:2(11Z,14Z)/0:0) => Coenzyme A + PA(20:2(11Z,14Z)/24:0); enzyme: 1-acyl-sn-glycerol-3-phosphate acyltransferase alpha (AGPAT1)
4. Water + PA(20:2(11Z,14Z)/24:0) => DG(20:2(11Z,14Z)/24:0/0:0) + Phosphate; enzyme: Phosphatidate phosphatase LPIN1 (LPIN1)
5. alpha-Linolenoyl-CoA + DG(20:2(11Z,14Z)/24:0/0:0) => Coenzyme A + TG(20:2(11Z,14Z)/24:0/18:3(9Z,12Z,15Z)); enzyme: Diacylglycerol O-acyltransferase 1 (DGAT1)

Linked pathways:
Glycolysis via Dihydroxyacetone phosphate

References:
PMID 18238778, PMID 21873652, PMID 16214399, PMID 8944226, PMID 24549054, PMID 7772607, PMID 14702039, PMID 17974005